Glycolysis / Gluconeogenesis in an organism or community that the file does not name
Subsystem of 638_or_mb1_mdr_rdr_dp_mb2_lib_bz_fix (JorgeAEP/JorgeEspejel_MasterThesis), a genome-scale metabolic model of an organism or community that the file does not name. It holds 21 reactions and 37 genes.
The model file names no subsystems; reactions are grouped by the subsystem or pathway that their identifiers have in BiGG, VMH, KEGG or MetaCyc, so a group may be only a fragment of its pathway.

1. Enolase, EC 4.2.1.11
   D-Glycerate 2-phosphate ⇌ H2O + Phosphoenolpyruvate  (cytosol)
   Genes: PIEJJB_01131

2. Pyruvate kinase, EC 2.7.1.40
   ADP + H+ + Phosphoenolpyruvate → ATP + Pyruvate  (cytosol)
   Genes: PIEJJB_00450 or PIEJJB_00709

3. L-lactate dehydrogenase, EC 1.1.1.27
   L-Lactate + Nicotinamide adenine dinucleotide ⇌ H+ + Nicotinamide adenine dinucleotide - reduced + Pyruvate  (cytosol)
   Genes: PIEJJB_02363 or PIEJJB_03803

4. Pyruvate dehydrogenase, EC 1.2.1.51, 1.2.4.1, 1.8.1.4, 2.3.1.12
   Coenzyme A + Nicotinamide adenine dinucleotide + Pyruvate → Acetyl-CoA + CO2 + Nicotinamide adenine dinucleotide - reduced  (cytosol)
   Genes: PIEJJB_01995 or (PIEJJB_00666 and PIEJJB_01995) or (PIEJJB_00667 and PIEJJB_00703)

5. Glucose-1-phosphatase, EC 3.1.3.10
   D-Glucose 1-phosphate + H2O → D-Glucose + Phosphate  (cytosol)
   Genes: PIEJJB_01430 or PIEJJB_02531

6. Aldose 1-epimerase (glucose)
   D-Glucose (glc__bD_c) ⇌ D-Glucose (glc__D_c)  (cytosol)
   Genes: PIEJJB_03489

7. Hexokinase (D-glucose:ATP), EC 2.7.1.1, 2.7.1.2
   ATP + D-Glucose → ADP + D-Glucose 6-phosphate + H+  (cytosol)
   Genes: PIEJJB_00632 or PIEJJB_00691 or PIEJJB_00935 or PIEJJB_01366 or PIEJJB_02500 or PIEJJB_03169

8. Glucose-6-phosphate phosphatase, EC 3.1.3.58, 3.1.3.9
   D-Glucose 6-phosphate + H2O → D-Glucose + Phosphate  (cytosol)
   Genes: PIEJJB_00691 or PIEJJB_01430 or PIEJJB_02742

9. Glucose-6-phosphate isomerase, EC 5.3.1.9
   D-Glucose 6-phosphate ⇌ D-Fructose 6-phosphate  (cytosol)
   Genes: PIEJJB_03571

10. Phosphofructokinase, EC 2.7.1.11
   ATP + D-Fructose 6-phosphate → ADP + D-Fructose 1,6-bisphosphate + H+  (cytosol)
   Genes: PIEJJB_00138 or PIEJJB_00629 or (PIEJJB_00138 and PIEJJB_00559)

11. Fructose-bisphosphate aldolase, EC 4.1.2.13
   D-Fructose 1,6-bisphosphate ⇌ Dihydroxyacetone phosphate + Glyceraldehyde 3-phosphate  (cytosol)
   Genes: PIEJJB_02619

12. Triose-phosphate isomerase, EC 5.3.1.1
   Dihydroxyacetone phosphate ⇌ Glyceraldehyde 3-phosphate  (cytosol)
   Genes: PIEJJB_00539 or PIEJJB_00540

13. Glyceraldehyde-3-phosphate dehydrogenase, EC 1.2.1.12, 1.2.1.59
   Glyceraldehyde 3-phosphate + Nicotinamide adenine dinucleotide + Phosphate ⇌ 3-Phospho-D-glyceroyl phosphate + H+ + Nicotinamide adenine dinucleotide - reduced  (cytosol)
   Genes: PIEJJB_00541

14. Phosphoglycerate kinase, EC 2.7.2.3
   3-Phospho-D-glycerate + ATP ⇌ 3-Phospho-D-glyceroyl phosphate + ADP  (cytosol)
   Genes: PIEJJB_00540

15. Fructose-bisphosphatase, EC 3.1.3.11
   D-Fructose 1,6-bisphosphate + H2O → D-Fructose 6-phosphate + Phosphate  (cytosol)
   Genes: PIEJJB_02531 or PIEJJB_03468

16. Phosphofructokinase (ppi-dependent, EC 2.7.1.90
   D-Fructose 1,6-bisphosphate + H+ + Phosphate → D-Fructose 6-phosphate + Diphosphate  (cytosol)
   Genes: PIEJJB_00629

17. Glycine-cleavage complex, EC 1.8.1.4
   Dihydrolipolprotein + Nicotinamide adenine dinucleotide → H+ + Lipoylprotein + Nicotinamide adenine dinucleotide - reduced  (cytosol)
   Genes: PIEJJB_01013

18. Glucose-1-phosphate adenylyltransferase, EC 2.7.7.27
   ATP + D-Glucose 1-phosphate + H+ → ADPglucose + Diphosphate  (cytosol)
   Genes: PIEJJB_00042

19. Phosphoenolpyruvate carboxykinase (GTP), EC 4.1.1.32
   GTP + Oxaloacetate → CO2 + GDP + Phosphoenolpyruvate  (cytosol)
   Genes: PIEJJB_02637

20. Phosphoglucomutase, EC 5.4.2.2, 5.4.2.5
   D-Glucose 1-phosphate ⇌ Alpha-D-glucose 6 phosphate  (cytosol)

21. Phosphoglycerate mutase, EC 5.4.2.1, 5.4.2.11, 5.4.2.12
   D-Glycerate 2-phosphate ⇌ 3-Phospho-D-glycerate  (cytosol)
   Genes: PIEJJB_00817 or PIEJJB_01360 or PIEJJB_02082 or PIEJJB_03253 or PIEJJB_03514 or PIEJJB_03527